AGORA2 Escherichia coli BCE032 MS 12: Alanine and aspartate metabolism
Organism: Escherichia coli BCE032 MS 12
12 reactions and 16 genes.

reaction | equation | compartment | EC | gene rule | PMID
ALAR: Alanine Racemase | L-alanine <-> D-alanine | cytosol | 5.1.1.1 | 1116117.3.1276.peg or 1116117.3.4452.peg | -
ALAALA: D-alanine--D-alanine ligase (EC 6.3.2.4) | 2 D-alanine + ATP -> ADP + D-Alanyl-D-alanine + H+ + phosphate | cytosol | 6.3.2.4 | - | -
DAAD: D-Amino acid dehydrogenase | D-alanine + FAD + H2O -> FADH2 + Ammonium + Pyruvate | cytosol | 1.4.99.1 | ECBCE032MS12_RS06455 or WP_001266909.1 | -
NACASPAH: N-Acetyl-L-Aspartate Amidohydrolase | N-acetyl-L-aspartate(2-) + H2O -> Acetate + L-aspartate | cytosol | 3.5.1.15 | ECBCE032MS12_RS09505 | -
ARGSS: Argininosuccinate Synthase | L-aspartate + ATP + L-citrulline -> AMP + N(omega)-(L-Arginino)succinate + H+ + Diphosphate | cytosol | 6.3.4.5 | 1116117.3.3499_23.peg | -
ARGSL: Argininosuccinate Lyase | N(omega)-(L-Arginino)succinate <-> L-arginine + Fumarate | cytosol | 4.3.2.1 | 1116117.3.1233_25.peg or 1116117.3.4353_26.peg | -
ASNS1: Asparagine Synthase (Glutamine-Hydrolysing) | L-aspartate + ATP + L-glutamine + H2O -> AMP + L-asparagine + L-glutamate + H+ + Diphosphate | cytosol | 6.3.5.4 | 1116117.3.677_11.peg | -
ASPNH4L: L Aspartate ammonia ligase ADP forming | L-aspartate + ATP + Ammonium <-> ADP + L-asparagine + H+ + phosphate | cytosol | - | ECBCE032MS12_RS16600 | -
r0127: L-Asparagine Amidohydrolase / Cyanoamino Acid Metabolism / Nitrogen Metabolism Ec:3.5.1.1 Ec:3.5.1.38 | L-asparagine + H2O -> L-aspartate + Ammonium | cytosol | 3.5.1.38 | 1116117.3.1869_16.peg or 1116117.3.3187_15.peg | -
ASNS2: asparagine synthetase | L-aspartate + ATP + Ammonium -> AMP + L-asparagine + H+ + Diphosphate | cytosol | 6.3.1.1 | 1116117.3.4140.peg | -
ASPT: L-aspartase | L-aspartate -> Fumarate + Ammonium | cytosol | 4.3.1.1 | ECBCE032MS12_RS22780 or WP_000069437.1 | -
ASPTA: Aspartate Transaminase | 2-Oxoglutarate + L-aspartate <-> L-glutamate + Oxaloacetate | cytosol | 2.6.1.1 | 1116117.3.969.peg | -